Transport, Inner Membrane in Bdellovibrio bacteriovorus R0
Subsystem of EMBL GEMs Bdellovibrio bacteriovorus R0, a genome-scale metabolic model of Bdellovibrio bacteriovorus R0. It holds 72 reactions and 19 genes.
The model file names no subsystems; reactions are grouped by the subsystem or pathway that their identifiers have in BiGG, VMH, KEGG or MetaCyc, so a group may be only a fragment of its pathway.

reaction | equation | compartment | EC | gene rule | PMID
2-oxobutanoate transport out via proton symport (periplasm) | 2-Oxobutanoate [cytosol] + H+ [cytosol] → H+ [periplasm] + 2-Oxobutanoate [periplasm] | several | - | - | -
3,4DHBZ1t LPAREN pp RPAREN | H+ [periplasm] + 3,4-Dihydroxybenzoate [periplasm] ⇌ H+ [cytosol] + 3,4-Dihydroxybenzoate [cytosol] | several | - | - | -
Na+/Acetate symport (periplasm) | Acetate [periplasm] + Sodium [periplasm] ⇌ Acetate [cytosol] + Sodium [cytosol] | several | - | WP_061833456.1 | -
D-alanyl-D-alanine (DalaDala) transport via ABC system (periplasm) | ATP [cytosol] + H2O [cytosol] + D-Alanyl-D-alanine [periplasm] → ADP [cytosol] + D-Alanyl-D-alanine [cytosol] + H+ [cytosol] + Phosphate [cytosol] | several | - | - | -
CO2 transporter via diffusion (periplasm) | CO2 [periplasm] ⇌ CO2 [cytosol] | several | - | none (spontaneous) | -
Coprogen transport via ABC system (periplasm) | ATP [cytosol] + H2O [cytosol] + Coprogen [periplasm] → ADP [cytosol] + Coprogen [cytosol] + H+ [cytosol] + Phosphate [cytosol] | several | - | - | -
L-cysteine export via facilitated transport | L-Cysteine [cytosol] → L-Cysteine [periplasm] | several | - | WP_081111903.1 or WP_081111904.1 | -
D-alanine transport in via proton symport (periplasm) | D-Alanine [periplasm] + H+ [periplasm] → D-Alanine [cytosol] + H+ [cytosol] | several | - | - | -
Ethanol reversible transport via diffusion (periplasm) | Ethanol [periplasm] ⇌ Ethanol [cytosol] | several | - | none (spontaneous) | -
Iron (II) transport via ABC system (GTP) (periplasm) | GTP [cytosol] + H2O [cytosol] + Fe2+ [periplasm] → Fe2+ [cytosol] + GDP [cytosol] + H+ [cytosol] + Phosphate [cytosol] | several | - | WP_061833160.1 | -
Iron (III) transport via ABC system (GTP) (periplasm) | GTP [cytosol] + H2O [cytosol] + Fe3+ [periplasm] → Fe3+ [cytosol] + GDP [cytosol] + H+ [cytosol] + Phosphate [cytosol] | several | - | WP_061833160.1 | -
Enterochelin transport (secretion) | Enterochelin [cytosol] + H+ [periplasm] → H+ [cytosol] + Enterochelin [periplasm] | several | - | WP_061834628.1 | -
D-galacturonate transport via proton symport, reversible (periplasm) | D-Galacturonate [periplasm] + H+ [periplasm] ⇌ D-Galacturonate [cytosol] + H+ [cytosol] | several | - | WP_061835613.1 | -
D-glucuronate transport via proton symport, reversible (periplasm) | D-Glucuronate [periplasm] + H+ [periplasm] ⇌ D-Glucuronate [cytosol] + H+ [cytosol] | several | - | WP_061835613.1 | -
Na+/glutamate symport (periplasm) | L-Glutamate [periplasm] + Sodium [periplasm] → L-Glutamate [cytosol] + Sodium [cytosol] | several | - | WP_061833065.1 | -
Glycerol-3-phosphate : phosphate antiporter (periplasm) | Phosphate [cytosol] + Glycerol 3-phosphate [periplasm] → Glycerol 3-phosphate [cytosol] + Phosphate [periplasm] | several | - | - | -
Glycolate transport via proton symport, reversible (periplasm) | Glycolate [periplasm] + H+ [periplasm] ⇌ Glycolate [cytosol] + H+ [cytosol] | several | - | - | -
Glycolate transport via sodium symport (periplasm) | Glycolate [periplasm] + Sodium [periplasm] → Glycolate [cytosol] + Sodium [cytosol] | several | - | WP_061833456.1 | -
Glycerol transport via channel (periplasm) | Glycerol [cytosol] ⇌ Glycerol [periplasm] | several | - | none (spontaneous) | -
Glutathione export via ABC system (cytoplasm to periplasm) | ATP [cytosol] + Reduced glutathione [cytosol] + H2O [cytosol] → ADP [cytosol] + H+ [cytosol] + Phosphate [cytosol] + Reduced glutathione [periplasm] | several | - | WP_061835024.1 | -
H2O transport via diffusion (periplasm) | H2O [periplasm] ⇌ H2O [cytosol] | several | - | none (spontaneous) | -
L-homoserineserine efflux via proton symport | L-Homoserine [cytosol] + H+ [periplasm] → H+ [cytosol] + L-Homoserine [periplasm] | several | - | WP_061834654.1 | -
L-isoleucine transport via ABC system (periplasm) | ATP [cytosol] + H2O [cytosol] + L-Isoleucine [periplasm] → ADP [cytosol] + H+ [cytosol] + L-Isoleucine [cytosol] + Phosphate [cytosol] | several | - | WP_061833753.1 and WP_061835765.1 and WP_061835766.1 and WP_061835767.1 and WP_061835768.1 | -
KDO(2)-lipid IV A transport via ABC system (periplasm) | ATP [cytosol] + H2O [cytosol] + KDO(2)-lipid IV(A) [cytosol] → ADP [cytosol] + H+ [cytosol] + Phosphate [cytosol] + KDO(2)-lipid IV(A) [periplasm] | several | - | WP_061834133.1 or WP_061835024.1 | -
L-leucine transport via ABC system (periplasm) | ATP [cytosol] + H2O [cytosol] + L-Leucine [periplasm] → ADP [cytosol] + H+ [cytosol] + L-Leucine [cytosol] + Phosphate [cytosol] | several | - | WP_061833753.1 and WP_061835765.1 and WP_061835766.1 and WP_061835767.1 and WP_061835768.1 | -
Lipoate transport via proton symport (periplasm) | H+ [periplasm] + Lipoate [periplasm] → H+ [cytosol] + Lipoate [cytosol] | several | - | - | -
Maltose transport via ABC system (periplasm) | ATP [cytosol] + H2O [cytosol] + Maltose [periplasm] → ADP [cytosol] + H+ [cytosol] + Maltose [cytosol] + Phosphate [cytosol] | several | 3.6.3.19 | - | -
Maltohexaose transport via ABC system (periplasm) | ATP [cytosol] + H2O [cytosol] + Maltohexaose [periplasm] → ADP [cytosol] + H+ [cytosol] + Maltohexaose [cytosol] + Phosphate [cytosol] | several | - | - | -
Methanol reversible transport via diffusion (periplasm) | Methanol [periplasm] ⇌ Methanol [cytosol] | several | - | none (spontaneous) | -
Oxaloacetate transport via proton symport 2 H  periplasm | 2 H+ [periplasm] + Oxaloacetate [periplasm] → 2 H+ [cytosol] + Oxaloacetate [cytosol] | several | - | WP_061834654.1 | -
Oxalate:Formate antiporter (periplasm) | Formate [cytosol] + Oxalate [periplasm] ⇌ Oxalate [cytosol] + Formate [periplasm] | several | - | - | -
Phosphatidate transport via ABC system (n-C12:0, periplasm) | ATP [cytosol] + H2O [cytosol] + 1,2-didodecanoyl-sn-glycerol 3-phosphate [cytosol] → ADP [cytosol] + H+ [cytosol] + Phosphate [cytosol] + 1,2-didodecanoyl-sn-glycerol 3-phosphate [periplasm] | several | - | WP_061834133.1 or WP_061835024.1 | -
Phosphatidate transport via ABC system (n-C14:0, periplasm) | ATP [cytosol] + H2O [cytosol] + 1,2-ditetradecanoyl-sn-glycerol 3-phosphate [cytosol] → ADP [cytosol] + H+ [cytosol] + Phosphate [cytosol] + 1,2-ditetradecanoyl-sn-glycerol 3-phosphate [periplasm] | several | - | WP_061834133.1 or WP_061835024.1 | -
Phosphatidate transport via ABC system (n-C14:1, periplasm) | ATP [cytosol] + H2O [cytosol] + 1,2-ditetradec-7-enoyl-sn-glycerol 3-phosphate [cytosol] → ADP [cytosol] + H+ [cytosol] + Phosphate [cytosol] + 1,2-ditetradec-7-enoyl-sn-glycerol 3-phosphate [periplasm] | several | - | WP_061834133.1 or WP_061835024.1 | -
Phosphatidate transport via ABC system (n-C16:0, periplasm) | ATP [cytosol] + H2O [cytosol] + 1,2-dihexadecanoyl-sn-glycerol 3-phosphate [cytosol] → ADP [cytosol] + H+ [cytosol] + Phosphate [cytosol] + 1,2-dihexadecanoyl-sn-glycerol 3-phosphate [periplasm] | several | - | WP_061834133.1 or WP_061835024.1 | -
Phosphatidate transport via ABC system (n-C16:1, periplasm) | ATP [cytosol] + H2O [cytosol] + 1,2-dihexadec-9-enoyl-sn-glycerol 3-phosphate [cytosol] → ADP [cytosol] + H+ [cytosol] + Phosphate [cytosol] + 1,2-dihexadec-9-enoyl-sn-glycerol 3-phosphate [periplasm] | several | - | WP_061834133.1 or WP_061835024.1 | -
Phosphatidate transport via ABC system (n-C18:0, periplasm) | ATP [cytosol] + H2O [cytosol] + 1,2-dioctadecanoyl-sn-glycerol 3-phosphate [cytosol] → ADP [cytosol] + H+ [cytosol] + Phosphate [cytosol] + 1,2-dioctadecanoyl-sn-glycerol 3-phosphate [periplasm] | several | - | WP_061834133.1 or WP_061835024.1 | -
Phosphatidate transport via ABC system (n-C18:1, periplasm) | ATP [cytosol] + H2O [cytosol] + 1,2-dioctadec-11-enoyl-sn-glycerol 3-phosphate [cytosol] → ADP [cytosol] + H+ [cytosol] + Phosphate [cytosol] + 1,2-dioctadec-11-enoyl-sn-glycerol 3-phosphate [periplasm] | several | - | WP_061834133.1 or WP_061835024.1 | -
Phenylacetic acid transport via sodium symport MSF | Sodium [periplasm] + Phenylacetic acid [periplasm] ⇌ Sodium [cytosol] + Phenylacetic acid [cytosol] | several | - | WP_061833456.1 | -
Phosphatidylethanolamine transport via ABC system (n-C12:0, periplasm) | ATP [cytosol] + H2O [cytosol] + Phosphatidylethanolamine (didodecanoyl, n-C12:0) [cytosol] → ADP [cytosol] + H+ [cytosol] + Phosphate [cytosol] + Phosphatidylethanolamine (didodecanoyl, n-C12:0) [periplasm] | several | - | WP_061834133.1 or WP_061835024.1 | -
Phosphatidylethanolamine transport via ABC system (n-C14:0, periplasm) | ATP [cytosol] + H2O [cytosol] + Phosphatidylethanolamine (ditetradecanoyl, n-C14:0) [cytosol] → ADP [cytosol] + H+ [cytosol] + Phosphate [cytosol] + Phosphatidylethanolamine (ditetradecanoyl, n-C14:0) [periplasm] | several | - | WP_061834133.1 or WP_061835024.1 | -
Phosphatidylethanolamine transport via ABC system (n-C14:1, periplasm) | ATP [cytosol] + H2O [cytosol] + Phosphatidylethanolamine (ditetradec-7-enoyl, n-C14:1) [cytosol] → ADP [cytosol] + H+ [cytosol] + Phosphate [cytosol] + Phosphatidylethanolamine (ditetradec-7-enoyl, n-C14:1) [periplasm] | several | - | WP_061834133.1 or WP_061835024.1 | -
Phosphatidylethanolamine transport via ABC system (n-C16:0, periplasm) | ATP [cytosol] + H2O [cytosol] + Phosphatidylethanolamine (dihexadecanoyl, n-C16:0) [cytosol] → ADP [cytosol] + H+ [cytosol] + Phosphate [cytosol] + Phosphatidylethanolamine (dihexadecanoyl, n-C16:0) [periplasm] | several | - | WP_061834133.1 or WP_061835024.1 | -
Phosphatidylethanolamine transport via ABC system (n-C16:1, periplasm) | ATP [cytosol] + H2O [cytosol] + Phosphatidylethanolamine (dihexadec-9enoyl, n-C16:1) [cytosol] → ADP [cytosol] + H+ [cytosol] + Phosphate [cytosol] + Phosphatidylethanolamine (dihexadec-9enoyl, n-C16:1) [periplasm] | several | - | WP_061834133.1 or WP_061835024.1 | -
Phosphatidylethanolamine transport via ABC system (n-C18:0, periplasm) | ATP [cytosol] + H2O [cytosol] + Phosphatidylethanolamine (dioctadecanoyl, n-C18:0) [cytosol] → ADP [cytosol] + H+ [cytosol] + Phosphate [cytosol] + Phosphatidylethanolamine (dioctadecanoyl, n-C18:0) [periplasm] | several | - | WP_061834133.1 or WP_061835024.1 | -
Phosphatidylethanolamine transport via ABC system (n-C18:1, periplasm) | ATP [cytosol] + H2O [cytosol] + Phosphatidylethanolamine (dioctadec-11-enoyl, n-C18:1) [cytosol] → ADP [cytosol] + H+ [cytosol] + Phosphate [cytosol] + Phosphatidylethanolamine (dioctadec-11-enoyl, n-C18:1) [periplasm] | several | - | WP_061834133.1 or WP_061835024.1 | -
Phosphatidylglycerol transport via ABC system (n-C12:0, periplasm) | ATP [cytosol] + H2O [cytosol] + Phosphatidylglycerol (didodecanoyl, n-C12:0) [cytosol] → ADP [cytosol] + H+ [cytosol] + Phosphate [cytosol] + Phosphatidylglycerol (didodecanoyl, n-C12:0) [periplasm] | several | - | WP_061834133.1 or WP_061835024.1 | -
Phosphatidylglycerol transport via ABC system (n-C14:0, periplasm) | ATP [cytosol] + H2O [cytosol] + Phosphatidylglycerol (ditetradecanoyl, n-C14:0) [cytosol] → ADP [cytosol] + H+ [cytosol] + Phosphate [cytosol] + Phosphatidylglycerol (ditetradecanoyl, n-C14:0) [periplasm] | several | - | WP_061834133.1 or WP_061835024.1 | -
Phosphatidylglycerol transport via ABC system (n-C14:1, periplasm) | ATP [cytosol] + H2O [cytosol] + Phosphatidylglycerol (ditetradec-7-enoyl, n-C14:1) [cytosol] → ADP [cytosol] + H+ [cytosol] + Phosphate [cytosol] + Phosphatidylglycerol (ditetradec-7-enoyl, n-C14:1) [periplasm] | several | - | WP_061834133.1 or WP_061835024.1 | -
Phosphatidylglycerol transport via ABC system (n-C16:0, periplasm) | ATP [cytosol] + H2O [cytosol] + Phosphatidylglycerol (dihexadecanoyl, n-C16:0) [cytosol] → ADP [cytosol] + H+ [cytosol] + Phosphate [cytosol] + Phosphatidylglycerol (dihexadecanoyl, n-C16:0) [periplasm] | several | - | WP_061834133.1 or WP_061835024.1 | -
Phosphatidylglycerol transport via ABC system (n-C16:1, periplasm) | ATP [cytosol] + H2O [cytosol] + Phosphatidylglycerol (dihexadec-9-enoyl, n-C16:1) [cytosol] → ADP [cytosol] + H+ [cytosol] + Phosphate [cytosol] + Phosphatidylglycerol (dihexadec-9-enoyl, n-C16:1) [periplasm] | several | - | WP_061834133.1 or WP_061835024.1 | -
Phosphatidylglycerol transport via ABC system (n-C18:0, periplasm) | ATP [cytosol] + H2O [cytosol] + Phosphatidylglycerol (dioctadecanoyl, n-C18:0) [cytosol] → ADP [cytosol] + H+ [cytosol] + Phosphate [cytosol] + Phosphatidylglycerol (dioctadecanoyl, n-C18:0) [periplasm] | several | - | WP_061834133.1 or WP_061835024.1 | -
Phosphatidylglycerol transport via ABC system (n-C18:1, periplasm) | ATP [cytosol] + H2O [cytosol] + Phosphatidylglycerol (dioctadec-11-enoyl, n-C18:1) [cytosol] → ADP [cytosol] + H+ [cytosol] + Phosphate [cytosol] + Phosphatidylglycerol (dioctadec-11-enoyl, n-C18:1) [periplasm] | several | - | WP_061834133.1 or WP_061835024.1 | -
Phosphatidylglycerophosphate transport via ABC system (n-C12:0, periplasm) | ATP [cytosol] + H2O [cytosol] + Phosphatidylglycerophosphate (didodecanoyl, n-C12:0) [cytosol] → ADP [cytosol] + H+ [cytosol] + Phosphate [cytosol] + Phosphatidylglycerophosphate (didodecanoyl, n-C12:0) [periplasm] | several | - | WP_061834133.1 or WP_061835024.1 | -
Phosphatidylglycerophosphate transport via ABC system (n-C14:0, periplasm) | ATP [cytosol] + H2O [cytosol] + Phosphatidylglycerophosphate (ditetradecanoyl, n-C14:0) [cytosol] → ADP [cytosol] + H+ [cytosol] + Phosphate [cytosol] + Phosphatidylglycerophosphate (ditetradecanoyl, n-C14:0) [periplasm] | several | - | WP_061834133.1 or WP_061835024.1 | -
Phosphatidylglycerophosphate transport via ABC system (n-C14:1, periplasm) | ATP [cytosol] + H2O [cytosol] + Phosphatidylglycerophosphate (ditetradec-7-enoyl, n-C14:1) [cytosol] → ADP [cytosol] + H+ [cytosol] + Phosphate [cytosol] + Phosphatidylglycerophosphate (ditetradec-7-enoyl, n-C14:1) [periplasm] | several | - | WP_061834133.1 or WP_061835024.1 | -
Phosphatidylglycerophosphate transport via ABC system (n-C16:0, periplasm) | ATP [cytosol] + H2O [cytosol] + Phosphatidylglycerophosphate (dihexadecanoyl, n-C16:0) [cytosol] → ADP [cytosol] + H+ [cytosol] + Phosphate [cytosol] + Phosphatidylglycerophosphate (dihexadecanoyl, n-C16:0) [periplasm] | several | - | WP_061834133.1 or WP_061835024.1 | -
Phosphatidylglycerophosphate transport via ABC system (n-C16:1, periplasm) | ATP [cytosol] + H2O [cytosol] + Phosphatidylglycerophosphate (dihexadec-9-enoyl, n-C16:1) [cytosol] → ADP [cytosol] + H+ [cytosol] + Phosphate [cytosol] + Phosphatidylglycerophosphate (dihexadec-9-enoyl, n-C16:1) [periplasm] | several | - | WP_061834133.1 or WP_061835024.1 | -
Phosphatidylglycerophosphate transport via ABC system (n-C18:0, periplasm) | ATP [cytosol] + H2O [cytosol] + Phosphatidylglycerophosphate (dioctadecanoyl, n-C18:0) [cytosol] → ADP [cytosol] + H+ [cytosol] + Phosphate [cytosol] + Phosphatidylglycerophosphate (dioctadecanoyl, n-C18:0) [periplasm] | several | - | WP_061834133.1 or WP_061835024.1 | -
Phosphatidylglycerophosphate transport via ABC system (n-C18:1, periplasm) | ATP [cytosol] + H2O [cytosol] + Phosphatidylglycerophosphate (dioctadec-11-enoyl, n-C18:1) [cytosol] → ADP [cytosol] + H+ [cytosol] + Phosphate [cytosol] + Phosphatidylglycerophosphate (dioctadec-11-enoyl, n-C18:1) [periplasm] | several | - | WP_061834133.1 or WP_061835024.1 | -
Phosphate transport in via three Na+ symporter (periplasm) | 3 Sodium [periplasm] + Phosphate [periplasm] → 3 Sodium [cytosol] + Phosphate [cytosol] | several | - | WP_061835565.1 | -
Inorganic diphosphatase (one proton translocation) (periplasm) | H2O [cytosol] + Diphosphate [cytosol] → 2 Phosphate [cytosol] + H+ [periplasm] | several | 3.6.1.1 | WP_061835204.1 | -
Na+/Propionate symporter (periplasm) | Sodium [periplasm] + Propionate (n-C3:0) [periplasm] → Sodium [cytosol] + Propionate (n-C3:0) [cytosol] | several | - | - | -
L-Prolinylglycine (Pro-Gly) transport via ABC system (periplasm) | ATP [cytosol] + H2O [cytosol] + L-Prolinylglycine [periplasm] → ADP [cytosol] + H+ [cytosol] + Phosphate [cytosol] + L-Prolinylglycine [cytosol] | several | - | - | -
D-ribose transport via ABC system (periplasm) | ATP [cytosol] + H2O [cytosol] + D-Ribose [periplasm] → ADP [cytosol] + H+ [cytosol] + Phosphate [cytosol] + D-Ribose [cytosol] | several | 3.6.3.17 | WP_061834658.1 | -
Salmochelin SX facilitated transport periplasm | Salmochelin-SX [periplasm] ⇌ Salmochelin-SX [cytosol] | several | - | - | -
D Tartrate facilitated transport periplasm | D-tartrate [periplasm] ⇌ D-tartrate [cytosol] | several | - | - | -
L-valine transport via ABC system (periplasm) | ATP [cytosol] + H2O [cytosol] + L-Valine [periplasm] → ADP [cytosol] + H+ [cytosol] + Phosphate [cytosol] + L-Valine [cytosol] | several | - | WP_061833753.1 and WP_061835765.1 and WP_061835766.1 and WP_061835767.1 and WP_061835768.1 | -
Melibiose transport in via symport (periplasm) | H+ [periplasm] + Melibiose [periplasm] → H+ [cytosol] + Melibiose [cytosol] | several | - | WP_061834061.1 | -
Melibiose transport in via antiport (periplasm) | Melibiose [cytosol] + H+ [periplasm] → H+ [cytosol] + Melibiose [periplasm] | several | - | - | -
L-threonine efflux transport via proton antiport (periplasm) | L-Threonine [cytosol] + H+ [periplasm] → H+ [cytosol] + L-Threonine [periplasm] | several | - | WP_061834654.1 | -
L-threonine reversible transport via proton symport (periplasm) | H+ [periplasm] + L-Threonine [periplasm] ⇌ H+ [cytosol] + L-Threonine [cytosol] | several | - | - | -

Genes: WP_061833456.1, WP_081111903.1, WP_081111904.1, WP_061833160.1, WP_061834628.1, WP_061835613.1, WP_061833065.1, WP_061835024.1, WP_061834654.1, WP_061833753.1, WP_061835765.1, WP_061835766.1, WP_061835767.1, WP_061835768.1, WP_061834133.1, WP_061834061.1, WP_061835565.1, WP_061835204.1, WP_061834658.1